A KEGG organism pathway
Organism: Acidilobus saccharovorans (Prokaryotes > Archaea > Thermoproteota > Acidilobus)
Genes are placed on KEGG's reference pathway by orthology. The organism may not use every step.
Only part of this genome's gene assignments is listed here.

Reaction sequence 1
1) Glycerone phosphate <=> D-Glyceraldehyde 3-phosphate. D-Glyceraldehyde 3-phosphate <=> Glycerone phosphate (R01015, EC 5.3.1.1). Catalysed by triosephosphate isomerase (TIM): ASAC_1230.
2) D-Glyceraldehyde 3-phosphate <=> 3-Phospho-D-glyceroyl phosphate. D-Glyceraldehyde 3-phosphate + Orthophosphate + NAD+ <=> 3-Phospho-D-glyceroyl phosphate + NADH + H+ (R01061, EC 1.2.1.59). Catalysed by glyceraldehyde-3-phosphate dehydrogenase (NAD(P)+) (phosphorylating): ASAC_0892. Alternatively: D-Glyceraldehyde 3-phosphate + Orthophosphate + NADP+ <=> 3-Phospho-D-glyceroyl phosphate + NADPH + H+ (R01063, EC 1.2.1.59). Catalysed by glyceraldehyde-3-phosphate dehydrogenase (NAD(P)+) (phosphorylating): ASAC_0892.
3) 3-Phospho-D-glyceroyl phosphate <=> 3-Phospho-D-glycerate. ATP + 3-Phospho-D-glycerate <=> ADP + 3-Phospho-D-glyceroyl phosphate (R01512, EC 2.7.2.3). Catalysed by phosphoglycerate kinase: ASAC_0891, ASAC_1387.
Alternative to steps 2-3: D-Glyceraldehyde 3-phosphate => 3-Phospho-D-glycerate. D-Glyceraldehyde 3-phosphate + H2O + 2 Oxidized ferredoxin <=> 3-Phospho-D-glycerate + 2 H+ + 2 Reduced ferredoxin (R07159, EC 1.2.7.6). Catalysed by glyceraldehyde-3-phosphate dehydrogenase (ferredoxin): ASAC_0245.
4) 3-Phospho-D-glycerate <=> 2-Phospho-D-glycerate. 2-Phospho-D-glycerate <=> 3-Phospho-D-glycerate (R01518, EC 5.4.2.11, 5.4.2.12). Catalysed by 2,3-bisphosphoglycerate-dependent phosphoglycerate mutase: ASAC_1494; 2,3-bisphosphoglycerate-independent phosphoglycerate mutase: ASAC_1099.
5) 2-Phospho-D-glycerate <=> Phosphoenolpyruvate. 2-Phospho-D-glycerate <=> Phosphoenolpyruvate + H2O (R00658, EC 4.2.1.11). Catalysed by enolase 1/2/3: ASAC_0832.
6) Phosphoenolpyruvate => Pyruvate. ATP + Pyruvate <=> ADP + Phosphoenolpyruvate (R00200, EC 2.7.1.40). Catalysed by pyruvate kinase: ASAC_0880.

Reaction sequence 2
1) Oxaloacetate + Acetyl-CoA => Citrate. Citrate + CoA <=> Acetyl-CoA + H2O + Oxaloacetate (R00351, EC 2.3.3.5). Catalysed by 2-methylcitrate synthase: ASAC_0871.
2) Citrate => Isocitrate. Citrate <=> cis-Aconitate + H2O (R01325, EC 4.2.1.3). Catalysed by aconitate hydratase: ASAC_1330. Then: Isocitrate <=> cis-Aconitate + H2O (R01900, EC 4.2.1.3). Catalysed by aconitate hydratase: ASAC_1330. Alternatively: Citrate <=> Isocitrate (R01324, EC 4.2.1.3). Catalysed by aconitate hydratase: ASAC_1330.
3) Isocitrate => 2-Oxoglutarate. Isocitrate + NADP+ <=> Oxalosuccinate + NADPH + H+ (R01899, EC 1.1.1.42). Catalysed by isocitrate dehydrogenase: ASAC_0817. Then: Oxalosuccinate <=> 2-Oxoglutarate + CO2 (R00268, EC 1.1.1.42). Catalysed by isocitrate dehydrogenase: ASAC_0817. Alternatively: Isocitrate + NADP+ <=> 2-Oxoglutarate + CO2 + NADPH + H+ (R00267, EC 1.1.1.42). Catalysed by isocitrate dehydrogenase: ASAC_0817.

Reaction sequence 3
1) D-Fructose 6-phosphate <=> D-arabino-Hex-3-ulose 6-phosphate. D-arabino-Hex-3-ulose 6-phosphate <=> D-Fructose 6-phosphate (R05339, EC 5.3.1.27). Catalysed by 6-phospho-3-hexuloisomerase: ASAC_0446.
2) D-arabino-Hex-3-ulose 6-phosphate <=> D-Ribulose 5-phosphate. D-Ribulose 5-phosphate + Formaldehyde <=> D-arabino-Hex-3-ulose 6-phosphate (R05338, EC 4.1.2.43). Catalysed by 3-hexulose-6-phosphate synthase: ASAC_0959.
3) D-Ribulose 5-phosphate <=> D-Ribose 5-phosphate. D-Ribose 5-phosphate <=> D-Ribulose 5-phosphate (R01056, EC 5.3.1.6). Catalysed by ribose 5-phosphate isomerase A: ASAC_1049.

Further reactions
(S)-2-Acetolactate <=> 3-Hydroxy-3-methyl-2-oxobutanoic acid (R05071, EC 1.1.1.86). Catalysed by ketol-acid reductoisomerase: ASAC_1365.
3-Hydroxy-3-methyl-2-oxobutanoic acid => (R)-2,3-Dihydroxy-3-methylbutanoate. (R)-2,3-Dihydroxy-3-methylbutanoate + NADP+ <=> 3-Hydroxy-3-methyl-2-oxobutanoic acid + NADPH + H+ (R04440, EC 1.1.1.86). Catalysed by ketol-acid reductoisomerase: ASAC_1365.
(S)-2-Aceto-2-hydroxybutanoate <=> (R)-3-Hydroxy-3-methyl-2-oxopentanoate (R05069, EC 1.1.1.86). Catalysed by ketol-acid reductoisomerase: ASAC_1365.
(R)-3-Hydroxy-3-methyl-2-oxopentanoate => (R)-2,3-Dihydroxy-3-methylpentanoate. (R)-2,3-Dihydroxy-3-methylpentanoate + NADP+ <=> (R)-3-Hydroxy-3-methyl-2-oxopentanoate + NADPH + H+ (R05068, EC 1.1.1.86). Catalysed by ketol-acid reductoisomerase: ASAC_1365.
L-Aspartate 4-semialdehyde => (2S,4S)-4-Hydroxy-2,3,4,5-tetrahydrodipicolinate. L-Aspartate 4-semialdehyde + Pyruvate <=> (2S,4S)-4-Hydroxy-2,3,4,5-tetrahydrodipicolinate + H2O (R10147, EC 4.3.3.7). Catalysed by 4-hydroxy-tetrahydrodipicolinate synthase: ASAC_0786.
N-Succinyl-LL-2,6-diaminoheptanedioate => LL-2,6-Diaminoheptanedioate. N-Succinyl-LL-2,6-diaminoheptanedioate + H2O <=> Succinate + LL-2,6-Diaminoheptanedioate (R02734, EC 3.5.1.18). Catalysed by succinyl-diaminopimelate desuccinylase: ASAC_0931.
O-Succinyl-L-homoserine => L-Cystathionine. O-Succinyl-L-homoserine + L-Cysteine <=> L-Cystathionine + Succinate (R03260, EC 2.5.1.48). Catalysed by cystathionine gamma-synthase: ASAC_0864.
L-Homocysteine => L-Methionine. 5-Methyltetrahydropteroyltri-L-glutamate + L-Homocysteine <=> Tetrahydropteroyltri-L-glutamate + L-Methionine (R04405, EC 2.1.1.14). Catalysed by 5-methyltetrahydropteroyltriglutamate--homocysteine methyltransferase: ASAC_0322, ASAC_0323.
L-Threonine => 2-Oxobutanoate. L-Threonine <=> 2-Oxobutanoate + Ammonia (R00996, EC 4.3.1.19). Catalysed by threonine dehydratase: ASAC_1316.
L-Methionine => S-Adenosyl-L-methionine. Orthophosphate + Diphosphate + S-Adenosyl-L-methionine <=> ATP + L-Methionine + H2O (R00177, EC 2.5.1.6). Catalysed by S-adenosylmethionine synthetase: ASAC_1161.
S-Adenosyl-L-homocysteine => S-Ribosyl-L-homocysteine. S-Adenosyl-L-homocysteine + H2O <=> S-Ribosyl-L-homocysteine + Adenine (R00194, EC 3.2.2.9). Catalysed by adenosylhomocysteine nucleosidase: ASAC_0028.
Carbamoyl phosphate + L-Ornithine => L-Citrulline. Carbamoyl phosphate + L-Ornithine <=> Orthophosphate + L-Citrulline (R01398, EC 2.1.3.3). Catalysed by ornithine carbamoyltransferase: ASAC_0305.
O-Phospho-L-homoserine => L-Threonine. O-Phospho-L-homoserine + H2O <=> L-Threonine + Orthophosphate (R01466, EC 4.2.3.1). Catalysed by threonine synthase: ASAC_0764, ASAC_0998.
D-Fructose 1,6-bisphosphate <=> D-Glyceraldehyde 3-phosphate. D-Fructose 1,6-bisphosphate <=> Glycerone phosphate + D-Glyceraldehyde 3-phosphate (R01068, EC 4.1.2.13). Catalysed by fructose 1,6-bisphosphate aldolase/phosphatase: ASAC_1229; fructose-bisphosphate aldolase, class I: ASAC_0029.
(S)-1-Pyrroline-5-carboxylate => L-Proline. L-Proline + NADP+ <=> (S)-1-Pyrroline-5-carboxylate + NADPH + H+ (R01251, EC 1.5.1.2). Catalysed by pyrroline-5-carboxylate reductase: ASAC_0037.
O-Phospho-L-serine => L-Serine. O-Phospho-L-serine + H2O <=> L-Serine + Orthophosphate (R00582, EC 3.1.3.3). Catalysed by phosphoserine phosphatase: ASAC_0818.
Phenylpyruvate => L-Phenylalanine. L-Phenylalanine + 2-Oxoglutarate <=> Phenylpyruvate + L-Glutamate (R00694, EC 2.6.1.1). Catalysed by aspartate aminotransferase: ASAC_0616, ASAC_0828.
3-(4-Hydroxyphenyl)pyruvate => L-Tyrosine. L-Tyrosine + 2-Oxoglutarate <=> 3-(4-Hydroxyphenyl)pyruvate + L-Glutamate (R00734, EC 2.6.1.1). Catalysed by aspartate aminotransferase: ASAC_0616, ASAC_0828.
O-Acetyl-L-serine + Hydrogen sulfide => L-Cysteine. O-Acetyl-L-serine + Hydrogen sulfide <=> L-Cysteine + Acetate (R00897, EC 2.5.1.47, 2.5.1.65). Catalysed by cysteine synthase / O-phosphoserine sulfhydrylase / cystathionine beta-synthase: ASAC_0793.
L-Serine + L-Homocysteine => L-Cystathionine. L-Serine + L-Homocysteine <=> L-Cystathionine + H2O (R01290, EC 4.2.1.22). Catalysed by cysteine synthase / O-phosphoserine sulfhydrylase / cystathionine beta-synthase: ASAC_0793.
D-Ribose 5-phosphate => 5-Phospho-alpha-D-ribose 1-diphosphate. ATP + D-Ribose 5-phosphate <=> AMP + 5-Phospho-alpha-D-ribose 1-diphosphate (R01049, EC 2.7.6.1). Catalysed by ribose-phosphate pyrophosphokinase: ASAC_1066.
L-Aspartate <=> Oxaloacetate. L-Aspartate + 2-Oxoglutarate <=> Oxaloacetate + L-Glutamate (R00355, EC 2.6.1.1). Catalysed by aspartate aminotransferase: ASAC_0616, ASAC_0828.
L-Aspartate => L-Asparagine. ATP + L-Aspartate + L-Glutamine + H2O <=> AMP + Diphosphate + L-Asparagine + L-Glutamate (R00578, EC 6.3.5.4). Catalysed by asparagine synthase (glutamine-hydrolysing): ASAC_0147.
L-Glutamate => L-Glutamine. ATP + L-Glutamate + Ammonia <=> ADP + Orthophosphate + L-Glutamine (R00253, EC 6.3.1.2). Catalysed by glutamine synthetase: ASAC_0124.
L-Glutamine => L-Glutamate. 2 L-Glutamate + NADP+ <=> L-Glutamine + 2-Oxoglutarate + NADPH + H+ (R00114, EC 1.4.1.13). Catalysed by glutamate synthase (NADPH) small chain: ASAC_1426.
Glycine <=> L-Serine. 5,10-Methylenetetrahydrofolate + Glycine + H2O <=> Tetrahydrofolate + L-Serine (R00945, EC 2.1.2.1). Catalysed by glycine hydroxymethyltransferase: ASAC_1235.
L-Serine => Pyruvate. L-Serine <=> Pyruvate + Ammonia (R00220, EC 4.3.1.19). Catalysed by threonine dehydratase: ASAC_1316.
(S)-1-Pyrroline-5-carboxylate => L-Proline. L-Proline + NAD+ <=> (S)-1-Pyrroline-5-carboxylate + NADH + H+ (R01248, EC 1.5.1.2). Catalysed by pyrroline-5-carboxylate reductase: ASAC_0037.
O-Phospho-L-serine => L-Cysteine. O-Phospho-L-serine + Hydrogen sulfide <=> L-Cysteine + Orthophosphate (R07274, EC 2.5.1.47, 2.5.1.65). Catalysed by cysteine synthase / O-phosphoserine sulfhydrylase / cystathionine beta-synthase: ASAC_0793.

Name of this pathway: Biosynthesis of amino acids - Acidilobus saccharovorans
KEGG pathway asc01230
Class: Pathway map

Modules complete in this genome
Citrate cycle, first carbon oxidation, oxaloacetate => 2-oxoglutarate (M00010)
Glycolysis, core module involving three-carbon compounds (M00002)
PRPP biosynthesis, ribose-5P => PRPP (M00005)
Pentose phosphate pathway, archaea, fructose-6P => ribose-5P (M00580)
